# Porphyrin metabolism - Corynebacterium pseudotuberculosis CS_10
KEGG pathway cpsu00860
Organism: Corynebacterium pseudotuberculosis CS_10 (Prokaryotes > Bacteria > Actinomycetota > Corynebacterium)
Genes are placed on KEGG's reference pathway by orthology. The organism may not use every step.
Class: Metabolism > Metabolism of cofactors and vitamins

Porphyrins are a group of chemical compounds with the backbone ring structure consisting of four linked pyrrole units. Metal complexes of porphyrins, as well as those of corrinoids with the one-carbon shorter ring structure, play important biological roles. They include iron-containing heme, magnesium-containing chlorophyll, nickel-containing coenzyme F430 and cobalt-containing cobamide (such as vitamin B12 coenzyme) as shown in this map.

## Cobalamin biosynthesis, cobyrinate a,c-diamide => cobalamin (module M00122, complete in this genome)
1. Cob(II)yrinate a,c diamide => Adenosyl cobyrinate a,c diamide. 2 ATP + 2 Cob(II)yrinate a,c diamide + [Reduced NADPH---hemoprotein reductase] <=> 2 Triphosphate + 2 Adenosyl cobyrinate a,c diamide + [Oxidized NADPH---hemoprotein reductase] (R12184, EC 2.5.1.17). Catalysed by cob(I)alamin adenosyltransferase: CPTB_01454; cob(I)alamin adenosyltransferase: CPTB_01893.
2. Adenosyl cobyrinate a,c diamide => Adenosyl cobyrinate hexaamide. Adenosyl cobyrinate a,c diamide + 4 L-Glutamine + 4 ATP + 4 H2O <=> Adenosyl cobyrinate hexaamide + 4 L-Glutamate + 4 Orthophosphate + 4 ADP (R05225, EC 6.3.5.10). Catalysed by adenosylcobyric acid synthase: CPTB_01886.
3. Adenosyl cobyrinate hexaamide => Adenosyl cobinamide. ATP + Adenosyl cobyrinate hexaamide + (R)-1-Aminopropan-2-ol <=> ADP + Orthophosphate + Adenosyl cobinamide (R07302, EC 6.3.1.10). Catalysed by adenosylcobinamide-phosphate synthase: CPTB_01672.
4. Adenosyl cobinamide => Adenosyl cobinamide phosphate. Adenosyl cobinamide + ATP <=> Adenosyl cobinamide phosphate + ADP (R05221, EC 2.7.1.156). Catalysed by adenosylcobinamide kinase / adenosylcobinamide-phosphate guanylyltransferase: CPTB_01745. Alternatively: Adenosyl cobinamide + GTP <=> Adenosyl cobinamide phosphate + GDP (R06558, EC 2.7.1.156). Catalysed by adenosylcobinamide kinase / adenosylcobinamide-phosphate guanylyltransferase: CPTB_01745.
Alternative to steps 3-4: Adenosyl cobyrinate hexaamide => Adenosyl cobinamide phosphate. Adenosyl cobyrinate hexaamide + D-1-Aminopropan-2-ol O-phosphate + ATP <=> Adenosyl cobinamide phosphate + ADP + Orthophosphate (R06529, EC 6.3.1.10). Catalysed by adenosylcobinamide-phosphate synthase: CPTB_01672.
5. Adenosyl cobinamide phosphate => Adenosine-GDP-cobinamide. Adenosyl cobinamide phosphate + GTP <=> Adenosine-GDP-cobinamide + Diphosphate (R05222, EC 2.7.7.62). Catalysed by adenosylcobinamide kinase / adenosylcobinamide-phosphate guanylyltransferase: CPTB_01745.
6. New starting compound: Dimethylbenzimidazole => N1-(5-Phospho-alpha-D-ribosyl)-5,6-dimethylbenzimidazole. Nicotinate D-ribonucleotide + Dimethylbenzimidazole <=> Nicotinate + N1-(5-Phospho-alpha-D-ribosyl)-5,6-dimethylbenzimidazole + H+ (R04148, EC 2.4.2.21). Catalysed by nicotinate-nucleotide--dimethylbenzimidazole phosphoribosyltransferase: CPTB_01744.
7. N1-(5-Phospho-alpha-D-ribosyl)-5,6-dimethylbenzimidazole => alpha-Ribazole. N1-(5-Phospho-alpha-D-ribosyl)-5,6-dimethylbenzimidazole + H2O <=> alpha-Ribazole + Orthophosphate (R04594, EC 3.1.3.73). Catalysed by ribonuclease H / adenosylcobalamin/alpha-ribazole phosphatase: CPTB_01679.
8. Adenosine-GDP-cobinamide + alpha-Ribazole => Cobamide coenzyme. Cobamide coenzyme + GMP <=> Adenosine-GDP-cobinamide + alpha-Ribazole (R05223, EC 2.7.8.26). Catalysed by adenosylcobinamide-GDP ribazoletransferase: CPTB_01743.

## Heme biosynthesis, bacteria, glutamyl-tRNA => coproporphyrin III => heme (module M00926, complete in this genome)
1. L-Glutamyl-tRNA(Glu) => (S)-4-Amino-5-oxopentanoate. L-Glutamyl-tRNA(Glu) + NADPH + H+ <=> (S)-4-Amino-5-oxopentanoate + tRNA(Glu) + NADP+ (R04109, EC 1.2.1.70). Catalysed by glutamyl-tRNA reductase: CPTB_00729.
2. (S)-4-Amino-5-oxopentanoate => 5-Aminolevulinate. 5-Aminolevulinate <=> (S)-4-Amino-5-oxopentanoate (R02272, EC 5.4.3.8). Catalysed by glutamate-1-semialdehyde 2,1-aminomutase: CPTB_00720.
3. 5-Aminolevulinate => Porphobilinogen. 2 5-Aminolevulinate <=> Porphobilinogen + 2 H2O (R00036, EC 4.2.1.24). Catalysed by porphobilinogen synthase: CPTB_00726.
4. Porphobilinogen => Hydroxymethylbilane. 4 Porphobilinogen + H2O <=> Hydroxymethylbilane + 4 Ammonia (R00084, EC 2.5.1.61). Catalysed by hydroxymethylbilane synthase: CPTB_00728.
5. Hydroxymethylbilane => Uroporphyrinogen III. Hydroxymethylbilane <=> Uroporphyrinogen III + H2O (R03165, EC 4.2.1.75). Catalysed by uroporphyrinogen III methyltransferase / synthase: CPTB_00727.
6. Uroporphyrinogen III => Coproporphyrinogen III. Uroporphyrinogen III <=> Coproporphyrinogen III + 4 CO2 (R03197, EC 4.1.1.37). Catalysed by uroporphyrinogen decarboxylase: CPTB_00723.
7. Coproporphyrinogen III => Coproporphyrin III. Coproporphyrinogen III + 3 Oxygen <=> Coproporphyrin III + 3 Hydrogen peroxide (R04178, EC 1.3.3.15). Catalysed by protoporphyrinogen/coproporphyrinogen III oxidase: CPTB_00722.
8. Coproporphyrin III => Fe-coproporphyrin III. Fe-coproporphyrin III + 2 H+ <=> Coproporphyrin III + Fe2+ (R11329, EC 4.99.1.9). Catalysed by protoporphyrin/coproporphyrin ferrochelatase: CPTB_02116.
9. Fe-coproporphyrin III => Heme. Fe-coproporphyrin III + 2 Hydrogen peroxide <=> Heme + 2 CO2 + 4 H2O (R11522, EC 1.3.98.5). Catalysed by hydrogen peroxide-dependent heme synthase: CPTB_01992.

## Cobalamin biosynthesis, aerobic, uroporphyrinogen III => precorrin 2 => cobyrinate a,c-diamide (module M00925, partly present)
1. Uroporphyrinogen III => Precorrin 2. 2 S-Adenosyl-L-methionine + Uroporphyrinogen III <=> 2 S-Adenosyl-L-homocysteine + Precorrin 2 (R03194, EC 2.1.1.107). Catalysed by uroporphyrin-III C-methyltransferase: CPTB_01898; uroporphyrinogen III methyltransferase / synthase: CPTB_00727.
2. Precorrin 2 => Precorrin 3A. S-Adenosyl-L-methionine + Precorrin 2 <=> S-Adenosyl-L-homocysteine + Precorrin 3A + H+ (R03948, EC 2.1.1.130). Catalysed by precorrin-2 C20-methyltransferase / precorrin-3B C17-methyltransferase: CPTB_02171.
3. Precorrin 3A => Precorrin 3B. Precorrin 3A + Oxygen + NADH + H+ <=> Precorrin 3B + NAD+ + H2O (R05217, EC 1.14.13.83). Catalysed by precorrin-3B synthase: CPTB_02173.
4. Precorrin 3B => Precorrin 4. S-Adenosyl-L-methionine + Precorrin 3B <=> S-Adenosyl-L-homocysteine + Precorrin 4 (R05180, EC 2.1.1.131). Catalysed by precorrin-2 C20-methyltransferase / precorrin-3B C17-methyltransferase: CPTB_02171.
5. Precorrin 4 => Precorrin 5. S-Adenosyl-L-methionine + Precorrin 4 <=> S-Adenosyl-L-homocysteine + Precorrin 5 (R05181, EC 2.1.1.133). Catalysed by precorrin-4/cobalt-precorrin-4 C11-methyltransferase: CPTB_02169.
6. Precorrin 5 => Precorrin 6X. Precorrin 6X + Acetate + S-Adenosyl-L-homocysteine <=> Precorrin 5 + S-Adenosyl-L-methionine + H2O (R05219, EC 2.1.1.152). Catalysed by precorrin-6A synthase: CPTB_00352.
7. Precorrin 6X => Precorrin 6Y. Precorrin 6Y + NADP+ <=> Precorrin 6X + NADPH + H+ (R05150, EC 1.3.1.54). Catalysed by precorrin-6A/cobalt-precorrin-6A reductase: CPTB_02170.
8. Precorrin 6Y => Precorrin 8X. 2 S-Adenosyl-L-methionine + Precorrin 6Y <=> 2 S-Adenosyl-L-homocysteine + Precorrin 8X + CO2 (R05149, EC 2.1.1.132). Catalysed by precorrin-6B C5,15-methyltransferase / cobalt-precorrin-6B C5,C15-methyltransferase: CPTB_02168.
9. Precorrin 8X <=> Hydrogenobyrinate (R05177, EC 5.4.99.61). Catalysed by precorrin-8X/cobalt-precorrin-8 methylmutase: CPTB_02172.
10. Hydrogenobyrinate => Hydrogenobyrinate a,c diamide. Hydrogenobyrinate + 2 L-Glutamine + 2 ATP + 2 H2O <=> Hydrogenobyrinate a,c diamide + 2 Orthophosphate + 2 L-Glutamate + 2 ADP (R05224, EC 6.3.5.9). Catalysed by cobyrinic acid a,c-diamide synthase: CPTB_01894.
11. Hydrogenobyrinate a,c diamide => Cob(II)yrinate a,c diamide. Hydrogenobyrinate a,c diamide + Cobalt ion + ATP + H2O <=> Cob(II)yrinate a,c diamide + Orthophosphate + ADP + H+ (R05227, EC 6.6.1.2). Catalysed by cobaltochelatase CobN: CPTB_02174.

## Heme biosynthesis, plants and bacteria, glutamate => heme (module M00121, partly present)
1. L-Glutamate => L-Glutamyl-tRNA(Glu). tRNA(Glu) + L-Glutamate + ATP <=> L-Glutamyl-tRNA(Glu) + Diphosphate + AMP (R05578, EC 6.1.1.17). Catalysed by glutamyl-tRNA synthetase: CPTB_00066, CPTB_00868.
2. L-Glutamyl-tRNA(Glu) => (S)-4-Amino-5-oxopentanoate. Reaction R04109 (CPTB_00729), as in step 1 of module M00926.
3. (S)-4-Amino-5-oxopentanoate => 5-Aminolevulinate. Reaction R02272 (CPTB_00720), as in step 2 of module M00926.
4. 5-Aminolevulinate => Porphobilinogen. Reaction R00036 (CPTB_00726), as in step 3 of module M00926.
5. Porphobilinogen => Hydroxymethylbilane. Reaction R00084 (CPTB_00728), as in step 4 of module M00926.
6. Hydroxymethylbilane => Uroporphyrinogen III. Reaction R03165 (CPTB_00727), as in step 5 of module M00926.
7. Uroporphyrinogen III => Coproporphyrinogen III. Reaction R03197 (CPTB_00723), as in step 6 of module M00926.
8. Coproporphyrinogen III => Protoporphyrinogen IX. Reaction R03220 or R06895. No gene is listed for this step.
9. Protoporphyrinogen IX => Protoporphyrin. Protoporphyrinogen IX + 3 Oxygen <=> Protoporphyrin + 3 Hydrogen peroxide (R03222, EC 1.3.3.4). Catalysed by protoporphyrinogen/coproporphyrinogen III oxidase: CPTB_00722.
10. Protoporphyrin => Heme. Protoporphyrin + Fe2+ <=> Heme + 2 H+ (R00310, EC 4.98.1.1). Catalysed by protoporphyrin/coproporphyrin ferrochelatase: CPTB_02116.

## Further reactions
Cobalt-sirohydrochlorin => Cobalt-factor III. Cobalt-sirohydrochlorin + S-Adenosyl-L-methionine <=> Cobalt-factor III + S-Adenosyl-L-homocysteine (R05808, EC 2.1.1.151). Catalysed by precorrin-2 C20-methyltransferase / precorrin-3B C17-methyltransferase: CPTB_02171.
Cobalt-precorrin 4 => Cobalt-precorrin 5A. Cobalt-precorrin 4 + S-Adenosyl-L-methionine <=> Cobalt-precorrin 5A + S-Adenosyl-L-homocysteine (R05810, EC 2.1.1.271). Catalysed by precorrin-4/cobalt-precorrin-4 C11-methyltransferase: CPTB_02169.
Cobalt-precorrin 6 => Cobalt-dihydro-precorrin 6. Cobalt-precorrin 6 + NADH + H+ <=> Cobalt-dihydro-precorrin 6 + NAD+ (R05812, EC 1.3.1.106). Catalysed by precorrin-6A/cobalt-precorrin-6A reductase: CPTB_02170.
Cobalt-dihydro-precorrin 6 => Cobalt-precorrin 7. Cobalt-dihydro-precorrin 6 + S-Adenosyl-L-methionine <=> Cobalt-precorrin 7 + S-Adenosyl-L-homocysteine + CO2 (R07774, EC 2.1.1.196). Catalysed by precorrin-6B C5,15-methyltransferase / cobalt-precorrin-6B C5,C15-methyltransferase: CPTB_02168.
Cobalt-precorrin 7 => Cobalt-precorrin 8. Cobalt-precorrin 7 + S-Adenosyl-L-methionine <=> Cobalt-precorrin 8 + S-Adenosyl-L-homocysteine (R07775, EC 2.1.1.289). Catalysed by precorrin-6B C5,15-methyltransferase / cobalt-precorrin-6B C5,C15-methyltransferase: CPTB_02168.
Cobalt-precorrin 8 <=> Cobyrinate (R05814, EC 5.4.99.60). Catalysed by precorrin-8X/cobalt-precorrin-8 methylmutase: CPTB_02172.
Cobyrinate => Cob(II)yrinate a,c diamide. Cobyrinate + 2 L-Glutamine + 2 ATP + 2 H2O <=> Cob(II)yrinate a,c diamide + 2 L-Glutamate + 2 ADP + 2 Orthophosphate (R05815, EC 6.3.5.11). Catalysed by cobyrinic acid a,c-diamide synthase: CPTB_01894.
Fe-coproporphyrin III => Heme. Fe-coproporphyrin III + 2 S-Adenosyl-L-methionine <=> Heme + 2 CO2 + 2 5'-Deoxyadenosine + 2 L-Methionine (R12002, EC 1.3.98.6). Catalysed by AdoMet-dependent heme synthase: CPTB_00031.
Cob(I)yrinate a,c diamide => Adenosyl cobyrinate a,c diamide. Cob(I)yrinate a,c diamide + ATP <=> Adenosyl cobyrinate a,c diamide + Triphosphate (R05220, EC 2.5.1.17). Catalysed by cob(I)alamin adenosyltransferase: CPTB_01454; cob(I)alamin adenosyltransferase: CPTB_01893.
Uroporphyrinogen I => Coproporphyrinogen I. Uroporphyrinogen I <=> Coproporphyrinogen I + 4 CO2 (R04972, EC 4.1.1.37). Catalysed by uroporphyrinogen decarboxylase: CPTB_00723.
Protoporphyrin => Magnesium protoporphyrin. ATP + Protoporphyrin + Magnesium cation + H2O <=> ADP + Orthophosphate + Magnesium protoporphyrin + 2 H+ (R03877, EC 6.6.1.1). Catalysed by magnesium chelatase subunit I: CPTB_01891.
Heme => Heme O. Heme + H2O + trans,trans-Farnesyl diphosphate <=> Heme O + Diphosphate (R07411, EC 2.5.1.141). Catalysed by heme o synthase: CPTB_02093.
Heme O => Heme A. Heme O + H2O + 2 Acceptor <=> Heme A + 2 Reduced acceptor (R07412, EC 1.17.99.9). Catalysed by heme a synthase: CPTB_02094.
Heme => Biliverdin + Fe2+. Heme + 6 Reduced ferredoxin + 3 Oxygen + 6 H+ <=> Biliverdin + Fe2+ + CO + 6 Oxidized ferredoxin + 3 H2O (R11579, EC 1.14.15.20). Catalysed by heme oxygenase (biliverdin-producing, ferredoxin): CPTB_01688.
Cob(I)alamin => Cobamide coenzyme. ATP + Cob(I)alamin <=> Triphosphate + Cobamide coenzyme (R01492, EC 2.5.1.17). Catalysed by cob(I)alamin adenosyltransferase: CPTB_01454; cob(I)alamin adenosyltransferase: CPTB_01893.
Cobinamide => Adenosyl cobinamide. ATP + Cobinamide <=> Triphosphate + Adenosyl cobinamide (R07268, EC 2.5.1.17). Catalysed by cob(I)alamin adenosyltransferase: CPTB_01454; cob(I)alamin adenosyltransferase: CPTB_01893.

## Modules complete in this genome
Cobalamin biosynthesis, cobyrinate a,c-diamide => cobalamin (M00122)
Heme biosynthesis, bacteria, glutamyl-tRNA => coproporphyrin III => heme (M00926)
